Cardiolipin Biosynthesis CL(20:3(11Z,14Z,17Z)/16:1(9Z)/22:6(4Z,7Z,10Z,13Z,16Z,19Z)/22:6(4Z,7Z,10Z,13Z,16Z,19Z)) (SMP0236370)

Organism: Homo sapiens
Category: Metabolite Pathway / Metabolic

Description
Cardiolipin (CL) is an important component of the inner mitochondrial membrane where it constitutes about 20% of the total lipid composition. It is essential for the optimal function of numerous enzymes that are involved in mitochondrial energy metabolism (Wikipedia). Cardiolipin biosynthesis occurs mainly in the mitochondria, but there also exists an alternative synthesis route for CDP-diacylglycerol that takes place in the endoplasmic reticulum. This second route may supplement this pathway. All membrane-localized enzymes are coloured dark green in the image. First, dihydroxyacetone phosphate (or glycerone phosphate) from glycolysis is used by the cytosolic enzyme glycerol-3-phosphate dehydrogenase [NAD(+)] to synthesize sn-glycerol 3-phosphate. Second, the mitochondrial outer membrane enzyme glycerol-3-phosphate acyltransferase esterifies an acyl-group to the sn-1 position of sn-glycerol 3-phosphate to form 1-acyl-sn-glycerol 3-phosphate (lysophosphatidic acid or LPA). Third, the enzyme 1-acyl-sn-glycerol-3-phosphate acyltransferase converts LPA into phosphatidic acid (PA or 1,2-diacyl-sn-glycerol 3-phosphate) by esterifying an acyl-group to the sn-2 position of the glycerol backbone. PA is then transferred to the inner mitochondrial membrane to continue cardiolipin synthesis. Fourth, magnesium-dependent phosphatidate cytidylyltransferase catalyzes the conversion of PA into CDP-diacylglycerol. Fifth, CDP-diacylglycerol--glycerol-3-phosphate 3-phosphatidyltransferase synthesizes phosphatidylglycerophosphate (PGP). Sixth, phosphatidylglycerophosphatase and protein-tyrosine phosphatase dephosphorylates PGP to form phosphatidylglycerol (PG). Last, cardiolipin synthase catalyzes the synthesis of cardiolipin by transferring a phosphatidyl group from a second CDP-diacylglycerol to PG. It requires a divalent metal cation cofactor.

Reactions among these elements
1. Dihydroxyacetone phosphate + NADH => Glycerol 3-phosphate + NAD; enzyme: Glycerol-3-phosphate dehydrogenase [NAD(+)], cytoplasmic (GPD1)

Proteins
Glycerol-3-phosphate dehydrogenase [NAD(+)], cytoplasmic (GPD1, P21695); 1-Acyl-sn-glycerol-3-phosphate acyltransferase epsilon (AGPAT5, Q9NUQ2); Phosphatidate cytidylyltransferase 2 (CDS2, O95674); CDP-diacylglycerol--glycerol-3-phosphate 3-phosphatidyltransferase, mitochondrial (PGS1, Q32NB8); Phosphatidylglycerophosphatase and protein-tyrosine phosphatase 1 (PTPMT1, Q8WUK0); Cardiolipin synthase (CRLS1, Q9UJA2); Glycerol-3-phosphate acyltransferase

Genes in the diagram
GPAM

Metabolites
CDP-DG(22:6(4Z,7Z,10Z,13Z,16Z,19Z)/22:6(4Z,7Z,10Z,13Z,16Z,19Z)); Coenzyme A; Cytidine monophosphate; Cytidine triphosphate; Dihydroxyacetone phosphate; Eicosatrienoyl-CoA; Glycerol 3-phosphate; Hydrogen Ion; NAD; NADH; Palmitoleyl-CoA; PG(16:0/16:0); Phosphate; Pyrophosphate; Water

References
PMID 16678169, PMID 21173190, PMID 22409430, PMID 16460752, PMID 24549054, PMID 7772607, PMID 14702039, PMID 17974005